AGORA2 Blautia sp YL58: Aminosugar metabolism
Organism: Blautia sp YL58
15 reactions and 16 genes.

reaction | equation | compartment | EC | gene rule | PMID
ACNML: N-Acetylneuraminate lyase | N-acetylneuraminate -> N-acetyl-D-mannosamine + Pyruvate | cytosol | 4.1.3.3 | A4V09_RS20000 | -
ACGAM2E: N-Acetylglucosamine 2-Epimerase | N-acetyl-D-glucosamine <-> N-acetyl-D-mannosamine | cytosol | 5.1.3.8 | A4V09_RS07650 | -
AMANK: N-Acetyl-D-Mannosamine Kinase | N-acetyl-D-mannosamine + ATP -> N-acetyl-D-mannosamine 6-phosphate(2-) + ADP + proton | cytosol | 2.7.1.60 | A4V09_RS19985 | -
AMANAPEr: N-acetylmannosamine 6-phosphate epimerase | N-acetyl-D-mannosamine 6-phosphate(2-) <-> N-acetyl-D-glucosamine 6-phosphate(2-) | cytosol | 5.1.3.9 | A4V09_RS20005 | -
AGDC: N-Acetylglucosamine-6-Phosphate Deacetylase | N-acetyl-D-glucosamine 6-phosphate(2-) + Water -> Acetate + D-Glucosamine 6-phosphate | cytosol | 3.5.1.25 | A4V09_RS20010 | -
G6PDA: Glucosamine-6-Phosphate Deaminase | D-Glucosamine 6-phosphate + Water -> D-Fructose 6-phosphate + Ammonium | cytosol | 3.5.99.6 | A4V09_RS00550 or A4V09_RS21050 | -
GF6PTA: Glutamine-Fructose-6-Phosphate Transaminase | D-Fructose 6-phosphate + L-glutamine -> D-Glucosamine 6-phosphate + L-glutamate | cytosol | 2.6.1.16 | A4V09_RS13785 | -
UAG2EMA: UDP-N-acetyl-D-glucosamine 2-epimerase (Hydrolysis) | Water + UDP-N-acetyl-alpha-D-glucosamine(2-) <-> N-acetyl-D-mannosamine + proton + UDP | cytosol | 3.2.1.183, 5.1.3.14, 5.1.3.7 | A4V09_RS01985 | -
AHEXASE3: Hexosaminidase | N,N-diacetylchitobiose + Water <-> 2 N-acetyl-D-glucosamine | cytosol | 3.2.1.52 | A4V09_RS18090 | -
UAGDP: UDP-N-Acetylglucosamine Diphosphorylase | N-Acetyl-D-glucosamine 1-phosphate + proton + UTP -> Diphosphate + UDP-N-acetyl-alpha-D-glucosamine(2-) | cytosol | 2.7.7.23 | A4V09_RS04460 and unknown gene | -
UAG2E: UDP-N-acetylglucosamine 2-epimerase | UDP-N-acetyl-alpha-D-glucosamine(2-) <-> UDP-N-acetyl-D-mannosamine | cytosol | 5.1.3.14 | A4V09_RS01985 | -
UACMAMAT: beta-1,4-N-acetylmannosaminyltransferase | UDP-N-acetyl-D-mannosamine + Undecaprenyl diphospho N-acetyl-glucosamine <-> N-Acetyl-beta-D-mannosaminyl-1,4-N-acetyl-D- glucosaminyldiphosphoundecaprenol + proton + UDP | cytosol | 2.4.1.187 | - | -
UAG4E: UDP-N-Acetylglucosamine 4-Epimerase | UDP-N-acetyl-alpha-D-glucosamine(2-) <-> UDP-N-acetyl-D-galactosamine(2-) | cytosol | 5.1.3.7 | A4V09_RS01915 or A4V09_RS00905 | -
UAGCVT_r: UDP-N-acetylglucosamine 1-carboxyvinyltransferase (EC 2.5.1.7) | Phosphoenolpyruvate + UDP-N-acetyl-alpha-D-glucosamine(2-) <-> hydrogenphosphate + UDP-N-acetyl-3-O-(1-carboxyvinyl)-D-glucosamine | cytosol | 2.5.1.7 | A4V09_RS20645 or A4V09_RS02725 | -
UDPGALM: UDPgalactopyranose mutase | UDP-D-galactose(2-) -> UDP-D-galacto-1,4-furanose | cytosol | 5.4.99.9 | A4V09_RS02415 | -

Genes: A4V09_RS07650, A4V09_RS20000, A4V09_RS20010, A4V09_RS18090, A4V09_RS20005, A4V09_RS19985, A4V09_RS00550, A4V09_RS21050, A4V09_RS13785, A4V09_RS01985, A4V09_RS01915, A4V09_RS00905, A4V09_RS20645, A4V09_RS02725, A4V09_RS04460, A4V09_RS02415